De Novo Triacylglycerol Biosynthesis TG(14:1(9Z)/20:3(5Z,8Z,11Z)/20:5(5Z,8Z,11Z,14Z,17Z)) (SMP0020896, PW021771)

Organism: Homo sapiens
Category: Metabolic

Description:
A triglyceride (TG, triacylglycerol, TAG, or triacylglyceride) is an ester derived from glycerol and three fatty acids. Triglycerides are the main constituents of body fat in humans and other animals, as well as vegetable fat. They are also present in the blood to enable the bidirectional transference of adipose fat and blood glucose from the liver, and are a major component of human skin oils. (Wikipedia) De novo biosynthesis of triglycerides is also known as the phosphatidic acid pathway, and it is mainly associated with the liver and adipose tissue. All membrane-localized enzymes are coloured dark green in the image. First, dihydroxyacetone phosphate (or glycerone phosphate) from glycolysis is used by the cytosolic enzyme glycerol-3-phosphate dehydrogenase [NAD(+)] to synthesize sn-glycerol 3-phosphate. Second, the mitochondrial outer membrane enzyme glycerol-3-phosphate acyltransferase esterifies an acyl-group to the sn-1 position of sn-glycerol 3-phosphate to form 1-acyl-sn-glycerol 3-phosphate (lysophosphatidic acid or LPA). The next three steps are localized to the endoplasmic reticulum membrane. The enzyme 1-acyl-sn-glycerol-3-phosphate acyltransferase converts LPA into phosphatidic acid (1,2-diacyl-sn-glycerol 3-phosphate) by esterifying an acyl-group to the sn-2 position of the glycerol backbone. Next, magnesium-dependent phosphatidate phosphatase catalyzes the conversion of phosphatidic acid into diacylglycerol. Last, the enzyme diacylglycerol O-acyltransferase synthesizes triacylglycerol from diacylglycerol and a fatty acyl-CoA.

Reactions:
1. NADH + Dihydroxyacetone phosphate + Hydrogen Ion => NAD + Glycerol 3-phosphate; catalyst: Glycerol-3-phosphate dehydrogenase [NAD(+)], cytoplasmic (GPD1)
2. Myristoleoyl-CoA + Glycerol 3-phosphate => Coenzyme A + LPA(14:1(9Z)/0:0); catalyst: Glycerol-3-phosphate acyltransferase 1, mitochondrial (GPAM)
3. Meadoyl-CoA + LPA(14:1(9Z)/0:0) => Coenzyme A + PA(14:1(9Z)/20:3(5Z,8Z,11Z)); catalyst: 1-acyl-sn-glycerol-3-phosphate acyltransferase alpha (AGPAT1)
4. Water + PA(14:1(9Z)/20:3(5Z,8Z,11Z)) => DG(14:1(9Z)/20:3(5Z,8Z,11Z)/0:0) + Phosphate; catalyst: Phosphatidate phosphatase LPIN1 (LPIN1)
5. DG(14:1(9Z)/20:3(5Z,8Z,11Z)/0:0) + Eicosapentaenoyl-CoA => Coenzyme A + TG(14:1(9Z)/20:3(5Z,8Z,11Z)/20:5(5Z,8Z,11Z,14Z,17Z)); catalyst: Diacylglycerol O-acyltransferase 1 (DGAT1)

Linked pathways:
Glycolysis via Dihydroxyacetone phosphate

Proteins:
Glycerol-3-phosphate acyltransferase 1, mitochondrial (GPAM, Q9HCL2); Glycerol-3-phosphate dehydrogenase [NAD(+)], cytoplasmic (GPD1, P21695); 1-acyl-sn-glycerol-3-phosphate acyltransferase alpha (AGPAT1, Q99943); Diacylglycerol O-acyltransferase 1 (DGAT1, O75907); Phosphatidate phosphatase LPIN1 (LPIN1, Q14693)

Metabolites:
Coenzyme A; DG(14:1(9Z)/20:3(5Z,8Z,11Z)/0:0); Dihydroxyacetone phosphate; Eicosapentaenoyl-CoA; Glycerol 3-phosphate; Hydrogen Ion; LPA(14:1(9Z)/0:0); Meadoyl-CoA; Myristoleoyl-CoA; NAD; NADH; PA(14:1(9Z)/20:3(5Z,8Z,11Z)); Phosphate; TG(14:1(9Z)/20:3(5Z,8Z,11Z)/20:5(5Z,8Z,11Z,14Z,17Z)); Water

References:
PMID 18238778, PMID 21873652, PMID 16214399, PMID 8944226, PMID 24549054, PMID 7772607, PMID 14702039, PMID 17974005